One subsystem of AGORA2 Bacteroides sp 3 1 33FAA, a genome-scale metabolic model of Bacteroides sp 3 1 33FAA, version 2.01: 11 reactions and 15 genes.

reaction | equation | compartment | EC | gene rule | PMID
4-amino-5-hydroxymethyl-2-methylpyrimidine synthetase | 5-amino-1-(5-phospho-D-ribosyl)imidazole + H2O → 4-Amino-5-hydroxymethyl-2-methylpyrimidine + glycolaldehyde + 0.5 O2 + phosphate | cytosol | - | 457391.3.peg.2437 | -
hydroxymethylpyrimidine kinase (ATP) | 4-Amino-5-hydroxymethyl-2-methylpyrimidine + ATP → 4-Amino-2-methyl-5-phosphomethylpyrimidine + ADP + H+ | cytosol | 2.7.1.49 | 457391.3.peg.1552 | -
phosphomethylpyrimidine kinase | 4-Amino-2-methyl-5-phosphomethylpyrimidine + ATP → 2-Methyl-4-amino-5-hydroxymethylpyrimidine diphosphate + ADP | cytosol | 2.7.4.7 | 457391.3.1552_18.peg | -
thiamine-phosphate diphosphorylase | 2-Methyl-4-amino-5-hydroxymethylpyrimidine diphosphate + 4-Methyl-5-(2-phosphoethyl)-thiazole + H+ → Diphosphate + Thiamin monophosphate | cytosol | 2.5.1.3 | 457391.3.peg.2430 or 457391.3.peg.2439 | -
thiamine-phosphate kinase | ATP + Thiamin monophosphate → ADP + Thiamine diphosphate | cytosol | 2.7.4.16 | 457391.3.peg.4409 | -
Thiamine-phosphate diphosphorylase | 2-Methyl-4-amino-5-hydroxymethylpyrimidine diphosphate + 4-Methyl-5-[2-(phosphonooxy)ethyl]-1,3-thiazole-2-carboxylate + 2 H+ ⇌ CO2 + Diphosphate + Thiamin monophosphate | cytosol | - | 457391.3.2439_5.peg | -
4-amino-2-methyl-5-phosphomethylpyrimidine synthetase | 5-amino-1-(5-phospho-D-ribosyl)imidazole + H2O + NAD+ → 4-Amino-2-methyl-5-phosphomethylpyrimidine + 2 Formate + 3 H+ + NADH | cytosol | - | 457391.3.peg.2437 | -
4-amino-2-methyl-5-phosphomethylpyrimidine synthetase | 5-amino-1-(5-phospho-D-ribosyl)imidazole + S-Adenosyl-L-methionine → 4-Amino-2-methyl-5-phosphomethylpyrimidine + carbon monoxide + 5-Deoxyadenosine + Formate + 2 H+ + L-methionine | cytosol | - | 457391.3.2437_16.peg | -
Thiazole synthase | 1-deoxy-D-xylulose 5-phosphate + Iminoglycine + Thiocarboxy-[ThiS protein] ⇌ 2-[(2R,5Z)-2-Carboxy-4-methylthiazol-5(2H)-ylidene]ethyl phosphate + 2 H2O + H+ + [ThiS protein] | cytosol | - | 457391.3.2438.peg | -
thiazole phosphate synthesis | ATP + L-cysteine + 1-deoxy-D-xylulose 5-phosphate + L-tyrosine → 4-Hydroxy-benzyl alcohol + 4-Methyl-5-(2-phosphoethyl)-thiazole + L-alanine + AMP + CO2 + H2O + H+ + Diphosphate | cytosol | - | 457391.3.peg.2433 and 457391.3.peg.2434 and 457391.3.peg.2438 and 457391.3.peg.2440 and 457391.3.peg.3054 | -
Thiamin Pyrophosphokinase (Ec 2.7.6.2) | ATP + Thiamin → AMP + H+ + Thiamine diphosphate | cytosol | 2.7.6.2 | 457391.3.peg.3786 | -

Subsystem: Thiamine metabolism